model_carveme (pg42876/Project_DraftModels): Transport
Organism: an organism or community that the file does not name
88 reactions and 55 genes.
The model file names no subsystems; reactions are grouped by the subsystem or pathway that their identifiers have in BiGG, VMH, KEGG or MetaCyc, so a group may be only a fragment of its pathway.

1. 3GMP transport via diffusion (extracellular to cytoplasm)
   Guanosine 3 phosphate [extracellular space] <-> Guanosine 3 phosphate [cytosol]

2. 6 Phospho D gluconate transport inout via proton symport
   6-Phospho-D-gluconate [extracellular space] + H+ [extracellular space] <-> 6-Phospho-D-gluconate [cytosol] + H+ [cytosol]

3. Acetoacetate transport (transport mechanism unknown - evidence from biolog data)
   Acetoacetate [extracellular space] <-> Acetoacetate [cytosol]

4. N acetyl D mannosamine proton symport
   N-Acetyl-D-mannosamine [extracellular space] + H+ [extracellular space] -> N-Acetyl-D-mannosamine [cytosol] + H+ [cytosol]

5. Dipeptide transport via ABC system ala-gln
   Ala-Gln [extracellular space] + ATP [cytosol] + H2O [cytosol] -> ADP [cytosol] + Ala-Gln [cytosol] + H+ [cytosol] + Phosphate [cytosol]

6. Dipeptide transport via ABC system ala-gly
   L-alanylglycine [extracellular space] + ATP [cytosol] + H2O [cytosol] -> ADP [cytosol] + L-alanylglycine [cytosol] + H+ [cytosol] + Phosphate [cytosol]

7. Dipeptide transport via ABC system ala-his
   Ala-His [extracellular space] + ATP [cytosol] + H2O [cytosol] -> ADP [cytosol] + Ala-His [cytosol] + H+ [cytosol] + Phosphate [cytosol]

8. Dipeptide transport via ABC system ala-leu
   Ala-Leu [extracellular space] + ATP [cytosol] + H2O [cytosol] -> ADP [cytosol] + Ala-Leu [cytosol] + H+ [cytosol] + Phosphate [cytosol]

9. Dipeptide transport via ABC system ala-thr
   Ala-L-Thr-L [extracellular space] + ATP [cytosol] + H2O [cytosol] -> ADP [cytosol] + Ala-L-Thr-L [cytosol] + H+ [cytosol] + Phosphate [cytosol]

10. L-arabinose transport via proton symport
   L-Arabinose [extracellular space] + H+ [extracellular space] -> L-Arabinose [cytosol] + H+ [cytosol]
   Genes: tr_K2RCF0_K2RCF0_METFP

11. Benzaldehyde transport
   Benzaldehyde [cytosol] <-> Benzaldehyde [extracellular space]

12. Calcium efflux  via ABC system, EC 3.6.3.8
   ATP [cytosol] + Calcium [cytosol] + H2O [cytosol] -> ADP [cytosol] + Calcium [extracellular space] + H+ [cytosol] + Phosphate [cytosol]
   Genes: tr_K2R1P2_K2R1P2_METFP

13. Cadmium transport out via ABC system, EC 3.6.3.3, 3.6.3.46
   ATP [cytosol] + Cadmium [cytosol] + H2O [cytosol] -> ADP [cytosol] + Cadmium [extracellular space] + H+ [cytosol] + Phosphate [cytosol]
   Genes: tr_K2R4U2_K2R4U2_METFP or tr_K2RQD4_K2RQD4_METFP

14. Methanethiol diffusion
   Methanethiol [extracellular space] <-> Methanethiol [cytosol]

15. CMP transport inout via proton symport
   CMP [extracellular space] + H+ [extracellular space] -> CMP [cytosol] + H+ [cytosol]

16. COAt
   Coenzyme A [extracellular space] <-> Coenzyme A [cytosol]

17. Major Facilitator(MFS) TCDB:2.A.1.14.6
   Chloride [extracellular space] <-> Chloride [cytosol]
   Genes: tr_K2RQ54_K2RQ54_METFP

18. Dodecanoate transport via proton symport
   Dodecanoate (n-C12:0) [periplasm] + H+ [periplasm] -> Dodecanoate (n-C12:0) [cytosol] + H+ [cytosol]

19. Dipeptide transport via ABC system  ala asp
   Ala L asp L [extracellular space] + ATP [cytosol] + H2O [cytosol] -> ADP [cytosol] + Ala L asp L [cytosol] + H+ [cytosol] + Phosphate [cytosol]

20. Dipeptide transport via ABC system  gly glu
   ATP [cytosol] + Gly glu L [extracellular space] + H2O [cytosol] -> ADP [cytosol] + Gly glu L [cytosol] + H+ [cytosol] + Phosphate [cytosol]

21. Dipeptide transport via ABC system  met ala
   ATP [cytosol] + H2O [cytosol] + Met L ala L C8H16N2O3S [extracellular space] -> ADP [cytosol] + H+ [cytosol] + Met L ala L C8H16N2O3S [cytosol] + Phosphate [cytosol]

22. Dipeptide transport via ABC system  gly asp
   ATP [cytosol] + Gly asp L [extracellular space] + H2O [cytosol] -> ADP [cytosol] + Gly asp L [cytosol] + H+ [cytosol] + Phosphate [cytosol]

23. Dipeptide transport via ABC system  gly pro L
   ATP [cytosol] + Gly pro L C7H12N2O3 [extracellular space] + H2O [cytosol] -> ADP [cytosol] + Gly pro L C7H12N2O3 [cytosol] + H+ [cytosol] + Phosphate [cytosol]

24. Dipeptide transport via ABC system  ala glu
   Ala L glu L [extracellular space] + ATP [cytosol] + H2O [cytosol] -> ADP [cytosol] + Ala L glu L [cytosol] + H+ [cytosol] + Phosphate [cytosol]

25. Dipeptide transport via ABC system  gly asn
   ATP [cytosol] + Gly asn L [extracellular space] + H2O [cytosol] -> ADP [cytosol] + Gly asn L [cytosol] + H+ [cytosol] + Phosphate [cytosol]

26. S-methyl-5-thio-D-ribose 1-phosphate transport via diffusion
   5-Methylthio-5-deoxy-D-ribulose 1-phosphate [cytosol] -> 5-Methylthio-5-deoxy-D-ribulose 1-phosphate [extracellular space]

27. Iron (II) transport via ABC system
   ATP [cytosol] + Fe2+ [extracellular space] + H2O [cytosol] -> ADP [cytosol] + Fe2+ [cytosol] + H+ [cytosol] + Phosphate [cytosol]
   Genes: tr_K2QBU0_K2QBU0_METFP or tr_K2QXF9_K2QXF9_METFP or tr_K2R325_K2R325_METFP or (tr_K2R325_K2R325_METFP and tr_K2RS71_K2RS71_METFP)

28. Iron (III) transport via ABC system, EC 3.6.3.30
   ATP [cytosol] + Iron (Fe3+) [extracellular space] + H2O [cytosol] -> ADP [cytosol] + Iron (Fe3+) [cytosol] + H+ [cytosol] + Phosphate [cytosol]
   Genes: tr_K2QG96_K2QG96_METFP or tr_K2QGB1_K2QGB1_METFP or tr_K2QXZ3_K2QXZ3_METFP or tr_K2R3H8_K2R3H8_METFP or tr_K2R7A6_K2R7A6_METFP or (tr_K2QG96_K2QG96_METFP and tr_K2R3H8_K2R3H8_METFP) or (tr_K2QG96_K2QG96_METFP and tr_K2R7A6_K2R7A6_METFP) or (tr_K2QXZ3_K2QXZ3_METFP and tr_K2R3H8_K2R3H8_METFP) or (tr_K2QXZ3_K2QXZ3_METFP and tr_K2R7A6_K2R7A6_METFP) or (tr_K2R3H8_K2R3H8_METFP and tr_K2R7A6_K2R7A6_METFP) or (tr_K2QG96_K2QG96_METFP and tr_K2R3H8_K2R3H8_METFP and tr_K2R7A6_K2R7A6_METFP) or (tr_K2QXZ3_K2QXZ3_METFP and tr_K2R3H8_K2R3H8_METFP and tr_K2R7A6_K2R7A6_METFP)

29. Folate transport via proton simport
   Folate [extracellular space] + H+ [extracellular space] -> Folate [cytosol] + H+ [cytosol]

30. Formate transport in via proton symport
   Formate [extracellular space] + H+ [extracellular space] -> Formate [cytosol] + H+ [cytosol]
   Genes: tr_K2QG59_K2QG59_METFP

31. D-fructose transport via PEP:Pyr PTS
   D-Fructose [extracellular space] + Phosphoenolpyruvate [cytosol] -> D-Fructose 1-phosphate [cytosol] + Pyruvate [cytosol]

32. Galactose transport via PTS
   D-Galactose [extracellular space] + Phosphoenolpyruvate [cytosol] <-> D-Galactose 6-phosphate [cytosol] + Pyruvate [cytosol]

33. Glucose 1 phosphate transport via phosphate antiport
   D-Glucose 1-phosphate [extracellular space] + 2 Phosphate [cytosol] -> D-Glucose 1-phosphate [cytosol] + 2 Phosphate [extracellular space]

34. D galactose transport in via proton symport
   D-Galactose [extracellular space] + H+ [extracellular space] -> D-Galactose [cytosol] + H+ [cytosol]
   Genes: tr_K2RCF0_K2RCF0_METFP

35. L-glutamine transport via ABC system, EC 3.6.3.21
   ATP [cytosol] + L-Glutamine [extracellular space] + H2O [cytosol] -> ADP [cytosol] + L-Glutamine [cytosol] + H+ [cytosol] + Phosphate [cytosol]
   Genes: tr_K2QBB4_K2QBB4_METFP or tr_K2QC42_K2QC42_METFP

36. Gly-Cys ABC transporters
   ATP [cytosol] + Gly-Cys [extracellular space] + H2O [cytosol] -> ADP [cytosol] + Gly-Cys [cytosol] + Phosphate [cytosol]

37. Dipeptide transport via ABC system gly-gln
   ATP [cytosol] + Gly-Gln [extracellular space] + H2O [cytosol] -> ADP [cytosol] + Gly-Gln [cytosol] + H+ [cytosol] + Phosphate [cytosol]

38. Tripeptide transport
   ATP [cytosol] + Glycine-glycine-glutamine tripeptide [extracellular space] + H2O [cytosol] -> ADP [cytosol] + Glycine-glycine-glutamine tripeptide [cytosol] + H+ [cytosol] + Phosphate [cytosol]

39. Gly-Leu ABC transporters
   ATP [cytosol] + Gly-Leu [extracellular space] + H2O [cytosol] -> ADP [cytosol] + Gly-Leu [cytosol] + Phosphate [cytosol]

40. Dipeptide transport via ABC system gly-met
   ATP [cytosol] + Gly-Met [extracellular space] + H2O [cytosol] -> ADP [cytosol] + Gly-Met [cytosol] + H+ [cytosol] + Phosphate [cytosol]

41. Gly-Phe ABC transporters
   ATP [cytosol] + Gly-Phe [extracellular space] + H2O [cytosol] -> ADP [cytosol] + Gly-Phe [cytosol] + Phosphate [cytosol]

42. Gly-Try ABC transporters
   ATP [cytosol] + Gly-Tyr [extracellular space] + H2O [cytosol] -> ADP [cytosol] + Gly-Tyr [cytosol] + Phosphate [cytosol]

43. Glutathione transport
   ATP [cytosol] + Reduced glutathione [extracellular space] + H2O [cytosol] -> ADP [cytosol] + Reduced glutathione [cytosol] + H+ [cytosol] + Phosphate [cytosol]
   Genes: tr_K2RBQ2_K2RBQ2_METFP

44. Hydroxymethl pyrimidine phosphate ABC transport
   4-Amino-5-hydroxymethyl-2-methylpyrimidine [extracellular space] + ATP [cytosol] + H2O [cytosol] -> 4-Amino-5-hydroxymethyl-2-methylpyrimidine [cytosol] + ADP [cytosol] + H+ [cytosol] + Phosphate [cytosol]
   Genes: tr_K2QCB1_K2QCB1_METFP

45. Myo-Inositol transport (transport mechanism unknown - evidence from biolog data)
   Myo-Inositol [extracellular space] <-> Myo-Inositol [cytosol]

46. Inositol transport in via proton symport
   H+ [extracellular space] + Myo-Inositol [extracellular space] -> H+ [cytosol] + Myo-Inositol [cytosol]
   Genes: tr_K2RCF0_K2RCF0_METFP

47. Potassium transport via uniport (facilitated diffusion)
   Potassium [extracellular space] <-> Potassium [cytosol]
   Genes: tr_K2QG11_K2QG11_METFP or (tr_K2QDT4_K2QDT4_METFP and tr_K2R5W7_K2R5W7_METFP)

48. Tripeptide transport
   ATP [cytosol] + H2O [cytosol] + Lysine-glutamine-glycine tripeptide [extracellular space] -> ADP [cytosol] + H+ [cytosol] + Lysine-glutamine-glycine tripeptide [cytosol] + Phosphate [cytosol]

49. L lysine transport out via proton antiport reversible
   H+ [extracellular space] + L-Lysine [cytosol] -> H+ [cytosol] + L-Lysine [extracellular space]
   Genes: tr_K2RW58_K2RW58_METFP

50. Namalate symporter
   L-Malate [extracellular space] + Sodium [extracellular space] -> L-Malate [cytosol] + Sodium [cytosol]
   Genes: tr_K2R4P8_K2R4P8_METFP

51. MAN1P transport inout via proton symport
   H+ [extracellular space] + D-Mannose 1-phosphate [extracellular space] <-> H+ [cytosol] + D-Mannose 1-phosphate [cytosol]

52. L-Methionine S-oxide transport via ABC system
   ATP [cytosol] + H2O [cytosol] + L-Methionine Sulfoxide [extracellular space] -> ADP [cytosol] + H+ [cytosol] + L-Methionine Sulfoxide [cytosol] + Phosphate [cytosol]

53. L-Methionine R-oxide transport via ABC system
   ATP [cytosol] + H2O [cytosol] + L-methionine-R-sulfoxide [extracellular space] -> ADP [cytosol] + H+ [cytosol] + L-methionine-R-sulfoxide [cytosol] + Phosphate [cytosol]

54. L-methionine transport via ABC system
   ATP [cytosol] + H2O [cytosol] + L-Methionine [extracellular space] -> ADP [cytosol] + H+ [cytosol] + L-Methionine [cytosol] + Phosphate [cytosol]
   Genes: tr_K2R1S4_K2R1S4_METFP

55. Na+/fumarate symporter
   Fumarate [extracellular space] + Sodium [extracellular space] -> Fumarate [cytosol] + Sodium [cytosol]
   Genes: tr_K2R4P8_K2R4P8_METFP

56. Magnesium transport in/out via permease (no H+)
   Magnesium [cytosol] <-> Magnesium [extracellular space]
   Genes: tr_K2QER1_K2QER1_METFP or tr_K2QYB1_K2QYB1_METFP or tr_K2RPS1_K2RPS1_METFP

57. Manganese transport via ABC system, EC 3.6.3.35
   ATP [cytosol] + H2O [cytosol] + Manganese [extracellular space] -> ADP [cytosol] + H+ [cytosol] + Manganese [cytosol] + Phosphate [cytosol]
   Genes: tr_K2QXK5_K2QXK5_METFP or (tr_K2R1Q0_K2R1Q0_METFP and tr_K2RDN1_K2RDN1_METFP and tr_K2RUL0_K2RUL0_METFP)

58. Molybdate transport via ABC system, EC 3.6.3.29
   ATP [cytosol] + H2O [cytosol] + Molybdate [extracellular space] -> ADP [cytosol] + H+ [cytosol] + Molybdate [cytosol] + Phosphate [cytosol]
   Genes: tr_K2RFE3_K2RFE3_METFP or (tr_K2QGB1_K2QGB1_METFP and tr_K2RFE3_K2RFE3_METFP)

59. Methanesulfonate transport via ABC system
   ATP [cytosol] + H2O [cytosol] + Methanesulfonate [extracellular space] -> ADP [cytosol] + H+ [cytosol] + Methanesulfonate [cytosol] + Phosphate [cytosol]
   Genes: tr_K2R3B0_K2R3B0_METFP

60. Sodium proton antiporter (H:NA is 2)
   2 H+ [extracellular space] + Sodium [cytosol] -> 2 H+ [cytosol] + Sodium [extracellular space]
   Genes: tr_K2RV62_K2RV62_METFP

61. Octadecenoate transport via proton symport
   H+ [periplasm] + Octadecenoate (n-C18:1) [periplasm] -> H+ [cytosol] + Octadecenoate (n-C18:1) [cytosol]

62. Phenylethylalcohol transport
   Phenylethyl alcohol [cytosol] <-> Phenylethyl alcohol [extracellular space]

63. Phosphate transport via ABC system, EC 3.6.3.27
   ATP [cytosol] + H2O [cytosol] + Phosphate [extracellular space] -> ADP [cytosol] + H+ [cytosol] + 2 Phosphate [cytosol]
   Genes: tr_K2QCV3_K2QCV3_METFP or tr_K2R3R6_K2R3R6_METFP or tr_K2RC11_K2RC11_METFP or tr_K2RSW6_K2RSW6_METFP or (tr_K2QCV3_K2QCV3_METFP and tr_K2QZX7_K2QZX7_METFP and tr_K2RC11_K2RC11_METFP)

64. Propanoyl phosphate transport (transport mechanism unknown - evidence from biolog data)
   Propanoyl phosphate [extracellular space] <-> Propanoyl phosphate [cytosol]

65. Tripeptide Opp3 transport
   ATP [cytosol] + H2O [cytosol] + Proline-histidine-glutamine tripeptide [extracellular space] -> ADP [cytosol] + H+ [cytosol] + Phosphate [cytosol] + Proline-histidine-glutamine tripeptide [cytosol]

66. Putrescine transport via ABC system, EC 3.6.3.31
   ATP [cytosol] + H2O [cytosol] + Putrescine [extracellular space] -> ADP [cytosol] + H+ [cytosol] + Phosphate [cytosol] + Putrescine [cytosol]
   Genes: tr_K2QGB1_K2QGB1_METFP

67. Quinate transport (transport mechanism unknown - evidence from biolog data)
   Quinate [extracellular space] <-> Quinate [cytosol]

68. D-ribose transport via ABC system, EC 3.6.3.17
   ATP [cytosol] + H2O [cytosol] + D-Ribose [extracellular space] -> ADP [cytosol] + H+ [cytosol] + Phosphate [cytosol] + D-Ribose [cytosol]

69. Tripeptide transport
   ATP [cytosol] + H2O [cytosol] + Serine-glutamine-glycine tripeptide [extracellular space] -> ADP [cytosol] + H+ [cytosol] + Phosphate [cytosol] + Serine-glutamine-glycine tripeptide [cytosol]

70. STFRNAt
   Staphyloferrin A [cytosol] -> Staphyloferrin A [extracellular space]

71. Sulfate transport via ABC system, EC 3.6.3.25
   ATP [cytosol] + H2O [cytosol] + Sulfate [extracellular space] -> ADP [cytosol] + H+ [cytosol] + Phosphate [cytosol] + Sulfate [cytosol]
   Genes: tr_K2RFE3_K2RFE3_METFP or tr_K2RPM0_K2RPM0_METFP or (tr_K2QGB1_K2QGB1_METFP and tr_K2RFE3_K2RFE3_METFP)

72. Taurine transport via ABC system, EC 3.6.3.36
   ATP [cytosol] + H2O [cytosol] + Taurine [extracellular space] -> ADP [cytosol] + H+ [cytosol] + Phosphate [cytosol] + Taurine [cytosol]
   Genes: tr_K2R3B0_K2R3B0_METFP or tr_K2RF66_K2RF66_METFP

73. Thiosulfate transport via ABC system, EC 3.6.3.25
   ATP [cytosol] + H2O [cytosol] + Thiosulfate [extracellular space] -> ADP [cytosol] + H+ [cytosol] + Phosphate [cytosol] + Thiosulfate [cytosol]
   Genes: tr_K2RFE3_K2RFE3_METFP or tr_K2RPM0_K2RPM0_METFP or (tr_K2QGB1_K2QGB1_METFP and tr_K2RFE3_K2RFE3_METFP)

74. Xanthine transport in via proton symport
   H+ [extracellular space] + Xanthine [extracellular space] -> H+ [cytosol] + Xanthine [cytosol]
   Genes: tr_K2RCW2_K2RCW2_METFP

75. D-xylose transport in via proton symport
   H+ [extracellular space] + D-Xylose [extracellular space] -> H+ [cytosol] + D-Xylose [cytosol]
   Genes: tr_K2RCF0_K2RCF0_METFP

76. Zinc transport via ABC system, EC 3.6.3.5
   ATP [cytosol] + H2O [cytosol] + Zinc [extracellular space] -> ADP [cytosol] + H+ [cytosol] + Phosphate [cytosol] + Zinc [cytosol]
   Genes: tr_K2R4U2_K2R4U2_METFP or (tr_K2R1Q0_K2R1Q0_METFP and tr_K2RDN1_K2RDN1_METFP and tr_K2RUL0_K2RUL0_METFP)

77. Acetoin transport via ABC system
   R Acetoin [extracellular space] + ATP [cytosol] + H2O [cytosol] -> R Acetoin [cytosol] + ADP [cytosol] + H+ [cytosol] + Phosphate [cytosol]
   Genes: tr_K2QEQ6_K2QEQ6_METFP or (tr_K2QCH9_K2QCH9_METFP and tr_K2R3J9_K2R3J9_METFP)

78. Acetoin efflux  via ABC system
   R Acetoin [cytosol] + ATP [cytosol] + H2O [cytosol] -> R Acetoin [extracellular space] + ADP [cytosol] + H+ [cytosol] + Phosphate [cytosol]
   Genes: tr_K2QCH9_K2QCH9_METFP and tr_K2R3J9_K2R3J9_METFP

79. Cobalt (Co+2) transport via diffusion (extracellular to cytoplasm)
   Co2+ [cytosol] <-> Co2+ [extracellular space]
   Genes: tr_K2QYB1_K2QYB1_METFP or tr_K2RPS1_K2RPS1_METFP

80. Cobalt transport via ABC system
   ATP [cytosol] + Co2+ [extracellular space] + H2O [cytosol] -> ADP [cytosol] + Co2+ [cytosol] + H+ [cytosol] + Phosphate [cytosol]
   Genes: tr_K2QAC8_K2QAC8_METFP or tr_K2QCB1_K2QCB1_METFP or (tr_K2QAC8_K2QAC8_METFP and tr_K2R305_K2R305_METFP) or (tr_K2QXC0_K2QXC0_METFP and tr_K2R9B4_K2R9B4_METFP) or (tr_K2QC87_K2QC87_METFP and tr_K2R9B4_K2R9B4_METFP and tr_K2RQ91_K2RQ91_METFP)

81. Copper transport via ABC system, EC 3.6.3.4
   ATP [cytosol] + Copper [extracellular space] + H2O [cytosol] -> ADP [cytosol] + Copper [cytosol] + H+ [cytosol] + Phosphate [cytosol]
   Genes: tr_K2RF25_K2RF25_METFP or tr_K2RW99_K2RW99_METFP

82. Copper export via ATPase, EC 3.6.3.4
   ATP [cytosol] + Copper [cytosol] + H2O [cytosol] -> ADP [cytosol] + Copper [extracellular space] + H+ [cytosol] + Phosphate [cytosol]
   Genes: tr_K2RTV4_K2RTV4_METFP

83. Na+/succinate symporter
   Sodium [extracellular space] + Succinate [extracellular space] -> Sodium [cytosol] + Succinate [cytosol]
   Genes: tr_K2R4P8_K2R4P8_METFP

84. Tartrate/succinate antiporter
   Succinate [cytosol] + L-tartrate [extracellular space] <-> Succinate [extracellular space] + L-tartrate [cytosol]

85. D-methionine transport via ABC system
   ATP [cytosol] + H2O [cytosol] + D-Methionine [extracellular space] -> ADP [cytosol] + H+ [cytosol] + D-Methionine [cytosol] + Phosphate [cytosol]
   Genes: tr_K2QC42_K2QC42_METFP or tr_K2R1S4_K2R1S4_METFP

86. Methionine antiporter
   H+ [extracellular space] + D-Methionine [cytosol] -> H+ [cytosol] + D-Methionine [extracellular space]

87. Nickel transport via ABC system, EC 3.6.3.24
   ATP [cytosol] + H2O [cytosol] + Nickel [extracellular space] -> ADP [cytosol] + H+ [cytosol] + Nickel [cytosol] + Phosphate [cytosol]
   Genes: tr_K2QC42_K2QC42_METFP

88. Nickel transport in/out via permease(noH+)
   Nickel [cytosol] <-> Nickel [extracellular space]

Genes: tr_K2QEQ6_K2QEQ6_METFP, tr_K2QCH9_K2QCH9_METFP, tr_K2R3J9_K2R3J9_METFP, tr_K2RCF0_K2RCF0_METFP, tr_K2R1P2_K2R1P2_METFP, tr_K2R4U2_K2R4U2_METFP, tr_K2RQD4_K2RQD4_METFP, tr_K2QYB1_K2QYB1_METFP, tr_K2RPS1_K2RPS1_METFP, tr_K2QAC8_K2QAC8_METFP, tr_K2QCB1_K2QCB1_METFP, tr_K2R305_K2R305_METFP, tr_K2QXC0_K2QXC0_METFP, tr_K2R9B4_K2R9B4_METFP, tr_K2QC87_K2QC87_METFP, tr_K2RQ91_K2RQ91_METFP, tr_K2RQ54_K2RQ54_METFP, tr_K2RF25_K2RF25_METFP, tr_K2RW99_K2RW99_METFP, tr_K2RTV4_K2RTV4_METFP, tr_K2QBU0_K2QBU0_METFP, tr_K2QXF9_K2QXF9_METFP, tr_K2R325_K2R325_METFP, tr_K2RS71_K2RS71_METFP, tr_K2QG96_K2QG96_METFP, tr_K2QGB1_K2QGB1_METFP, tr_K2QXZ3_K2QXZ3_METFP, tr_K2R3H8_K2R3H8_METFP, tr_K2R7A6_K2R7A6_METFP, tr_K2QG59_K2QG59_METFP, tr_K2QBB4_K2QBB4_METFP, tr_K2QC42_K2QC42_METFP, tr_K2RBQ2_K2RBQ2_METFP, tr_K2R4P8_K2R4P8_METFP, tr_K2QG11_K2QG11_METFP, tr_K2QDT4_K2QDT4_METFP, tr_K2R5W7_K2R5W7_METFP, tr_K2RW58_K2RW58_METFP, tr_K2R1S4_K2R1S4_METFP, tr_K2QER1_K2QER1_METFP, tr_K2QXK5_K2QXK5_METFP, tr_K2R1Q0_K2R1Q0_METFP, tr_K2RDN1_K2RDN1_METFP, tr_K2RUL0_K2RUL0_METFP, tr_K2RFE3_K2RFE3_METFP, tr_K2R3B0_K2R3B0_METFP, tr_K2RV62_K2RV62_METFP, tr_K2QCV3_K2QCV3_METFP, tr_K2R3R6_K2R3R6_METFP, tr_K2RC11_K2RC11_METFP, tr_K2RSW6_K2RSW6_METFP, tr_K2QZX7_K2QZX7_METFP, tr_K2RPM0_K2RPM0_METFP, tr_K2RF66_K2RF66_METFP, tr_K2RCW2_K2RCW2_METFP